Sterol Biosynthesis in Actinomyces johnsonii F0542
Subsystem of EMBL GEMs Actinomyces johnsonii F0542, a genome-scale metabolic model of Actinomyces johnsonii F0542. It holds 6 reactions and 3 genes.
The model file names no subsystems; reactions are grouped by the subsystem or pathway that their identifiers have in BiGG, VMH, KEGG or MetaCyc, so a group may be only a fragment of its pathway.

reaction | equation | compartment | EC | gene rule | PMID
Mevalonate kinase  atp | ATP + R Mevalonate => ADP + H+ + R 5 Phosphomevalonate | cytosol | 2.7.1.36 | WP_021608318.1 | -
Phosphomevalonate kinase | ATP + R 5 Phosphomevalonate => ADP + R 5 Diphosphomevalonate | cytosol | 2.7.4.2 | WP_021608316.1 | -
Diphosphomevalonate decarboxylase | ATP + R 5 Diphosphomevalonate => ADP + CO2 + Isopentenyl diphosphate + Phosphate | cytosol | 4.1.1.33 | WP_021608317.1 | -
Mevalonate kinase  ctp | CTP + R Mevalonate => CDP + H+ + R 5 Phosphomevalonate | cytosol | 2.7.1.36 | WP_021608318.1 | -
Mevalonate kinase  gtp | GTP + R Mevalonate => GDP + H+ + R 5 Phosphomevalonate | cytosol | 2.7.1.36 | WP_021608318.1 | -
Mevalonate kinase  utp | UTP + R Mevalonate => H+ + UDP + R 5 Phosphomevalonate | cytosol | 2.7.1.36 | WP_021608318.1 | -

Genes: WP_021608317.1, WP_021608318.1, WP_021608316.1